One subsystem of Path2Models BMID000000140366, a genome-scale metabolic model of Shewanella amazonensis (strain ATCC BAA-1098 / SB2B): 34 reactions and 60 genes.
The model assigns no subsystems; reactions are grouped by the KEGG pathway of their KEGG reaction, so a group may be only a fragment of its pathway. Arrows are two-way because the pipeline did not curate directions.

1. ATP:L-aspartate 4-phosphotransferase, EC 2.7.2.4
   ATP + L-aspartate(1-) <=> 4-phosphonato-L-aspartic acid(2-) + ADP  (intracellular)
   Genes: Sama_0603 or Sama_0905 or Sama_1049 or Sama_3170 or MetaCyc_GH0T_633_MONOMER or MetaCyc_GH0T_1085_MONOMER
   KEGG R00480

2. L-Aspartate-4-semialdehyde:NADP+ oxidoreductase (phosphorylating), EC 1.2.1.11
   H(+) + 4-phosphonato-L-aspartic acid(2-) + NADPH <=> L-aspartate 4-semialdehyde + NADP(+) + phosphate  (intracellular)
   Genes: Sama_2152 or MetaCyc_GH0T_2237_MONOMER
   KEGG R02291

3. L-Homoserine:NAD+ oxidoreductase, EC 1.1.1.3
   H(+) + NADH(2-) + L-aspartate 4-semialdehyde <=> L-homoserine zwitterion + NAD(+)  (intracellular)
   Genes: Sama_0905 or Sama_3170
   KEGG R01773

4. ATP:L-homoserine O-phosphotransferase, EC 2.7.1.39
   H(+) + O-phosphonato-L-homoserine(2-) + ADP <=> ATP + L-homoserine zwitterion  (intracellular)
   Genes: Sama_0906 or MetaCyc_GH0T_937_MONOMER
   KEGG R01771

5. L-homoserine:NADP+ oxidoreductase, EC 1.1.1.3
   H(+) + L-aspartate 4-semialdehyde + NADPH <=> L-homoserine zwitterion + NADP(+)  (intracellular)
   Genes: Sama_0905 or Sama_3170 or MetaCyc_GH0T_3290_MONOMER
   KEGG R01775

6. D-Glycerate:NADP+ 2-oxidoreductase, EC 1.1.1.79, 1.1.1.81, 1.1.1.92
   H(+) + 3-hydroxypyruvate + NADPH <=> D-glycerate + NADP(+)  (intracellular)
   Genes: Sama_2811
   KEGG R01392

7. ATP:(R)-glycerate 3-phosphotransferase, EC 2.7.1.31
   H(+) + 3-phospho-D-glycerate + ADP <=> D-glycerate + ATP  (intracellular)
   Genes: Sama_3228 or MetaCyc_GH0T_3348_MONOMER
   KEGG R01514

8. D-Glycerate:NAD+ 2-oxidoreductase, EC 1.1.1.26, 1.1.1.29, 1.1.1.79, 1.1.1.81
   H(+) + NADH(2-) + 3-hydroxypyruvate <=> D-glycerate + NAD(+)  (intracellular)
   Genes: Sama_2811 or MetaCyc_GH0T_2926_MONOMER
   KEGG R01388

9. 3-Phospho-D-glycerate:NAD+ 2-oxidoreductase, EC 1.1.1.95
   H(+) + NADH(2-) + 3-phospho-hydroxypyruvate <=> 3-phospho-D-glycerate + NAD(+)  (intracellular)
   Genes: Sama_2949 or MetaCyc_GH0T_3064_MONOMER
   KEGG R01513

10. 2-Phospho-D-glycerate 2,3-phosphomutase, EC 5.4.2.1, 5.4.2.4
   3-phospho-D-glycerate <=> 2-phospho-D-glycerate  (intracellular)
   Genes: Sama_0060 or Sama_0435 or Sama_0759 or Sama_1107 or MetaCyc_GH0T_464_MONOMER or MetaCyc_GH0T_63_MONOMER
   KEGG R01518

11. L-threonine:NAD+ oxidoreductase, EC 1.1.1.103
   2 H(+) + NADH(2-) + L-2-amino-3-oxobutanoate <=> L-threonine zwitterion + NAD(+)  (intracellular)
   Genes: Sama_0097 or MetaCyc_GH0T_100_MONOMER
   KEGG R01465

12. dihydrolipoylprotein:NAD+ oxidoreductase, EC 1.8.1.4
   H(+) + NADH(2-) + lipoylprotein <=> dihydrolipoylprotein + NAD(+)  (intracellular)
   Genes: Sama_0377
   KEGG R03815

13. S-aminomethyldihydrolipoylprotein:(6S)-tetrahydrofolate aminomethyltransferase (ammonia-forming), EC 2.1.2.10
   NH4(+) + dihydrolipoylprotein + (6R)-5,10-methylenetetrahydrofolate <=> (6S)-5,6,7,8-tetrahydrofolate + S(8)-aminomethyldihydrolipoylprotein  (intracellular)
   Genes: Sama_2721 or Sama_1014
   KEGG R04125

14. glycine:lipoylprotein oxidoreductase (decarboxylating and acceptor-aminomethylating), EC 1.4.4.2
   CO(2) + S(8)-aminomethyldihydrolipoylprotein <=> glycine + lipoylprotein  (intracellular)
   Genes: Sama_2719
   KEGG R03425

15. L-Serine:glyoxylate aminotransferase, EC 2.6.1.45
   L-serine + glyoxylate <=> glycine + 3-hydroxypyruvate  (intracellular)
   Genes: Sama_3277 or Sama_1014
   KEGG R00588

16. L-Allothreonine acetaldehyde-lyase, EC 4.1.2.48, 4.1.2.49, 4.1.2.5
   glycine + acetaldehyde <=> L-allothreonine zwitterion  (intracellular)
   Genes: Sama_2462
   KEGG R06171

17. 5,10-Methylenetetrahydrofolate:glycine hydroxymethyltransferase, EC 2.1.2.1
   (6R)-5,10-methylenetetrahydrofolate + H2O + glycine <=> L-serine + (6S)-5,6,7,8-tetrahydrofolate  (intracellular)
   Genes: Sama_1014 or Sama_2721 or MetaCyc_GH0T_1050_MONOMER
   KEGG R00945

18. L-Serine:pyruvate aminotransferase, EC 2.6.1.51
   pyruvate + L-serine <=> L-alanine zwitterion + 3-hydroxypyruvate  (intracellular)
   Genes: Sama_3277 or MetaCyc_GH0T_3401_MONOMER
   KEGG R00585

19. O-phospho-L-serine phosphohydrolase, EC 3.1.3.2, 3.1.3.26, 3.1.3.3, 3.1.3.8
   H2O + O-phospho-L-serine <=> L-serine + phosphate  (intracellular)
   Genes: Sama_0978 or MetaCyc_GH0T_1014_MONOMER
   KEGG R00582

20. L-serine ammonia-lyase, EC 4.2.1.13, 4.3.1.15, 4.3.1.17, 4.3.1.19
   NH4(+) + pyruvate <=> L-serine  (intracellular)
   Genes: Sama_1325 or Sama_2771 or Sama_3278 or MetaCyc_GH0T_1373_MONOMER or MetaCyc_GH0T_2886_MONOMER
   KEGG R00220

21. CDP-diacylglycerol:L-serine 3-phosphatidyltransferase, EC 2.7.8.8
   H(+) + CMP + 3-sn-phosphatidyl-L-serine <=> a CDP-diacylglycerol + L-serine  (intracellular)
   Genes: Sama_1747 or Sama_2600 or MetaCyc_GH0T_1810_MONOMER or MetaCyc_GH0T_2711_MONOMER
   KEGG R01800

22. L-serine hydro-lyase [adding 1-C-(indol-3-yl)glycerol 3-phosphate; L-tryptophan and glyceraldehyde-3-phosphate-forming], EC 4.2.1.20
   H2O + D-glyceraldehyde 3-phosphate + L-tryptophan zwitterion <=> L-serine + (1S,2R)-1-C-(indol-3-yl)glycerol 3-phosphate(2-)  (intracellular)
   Genes: Sama_2133 or Sama_2134 or MetaCyc_GH0T_2218_MONOMER or MetaCyc_GH0T_2219_MONOMER
   KEGG R02722

23. L-serine hydro-lyase (adding homocysteine; L-cystathionine-forming), EC 4.2.1.22
   H2O + L-cystathionine dizwitterion <=> homocysteine zwitterion + L-serine  (intracellular)
   Genes: MetaCyc_GH0T_1556_MONOMER
   KEGG R01290

24. Trimethylaminoacetate:L-homosysteine S-methyltransferase, EC 2.1.1.5
   homocysteine zwitterion + betaine <=> N,N-dimethylglycine zwitterion + L-methionine zwitterion  (intracellular)
   Genes: Sama_0417 or Sama_0758 or Sama_2627
   KEGG R02821

25. L-threonine acetaldehyde-lyase (glycine-forming), EC 4.1.2.48, 4.1.2.5
   glycine + acetaldehyde <=> L-threonine zwitterion  (intracellular)
   Genes: Sama_2462 or MetaCyc_GH0T_2561_MONOMER
   KEGG R00751

26. L-threonine ammonia-lyase (2-oxobutanoate-forming), EC 4.3.1.19
   NH4(+) + 2-oxobutanoate <=> L-threonine zwitterion  (intracellular)
   Genes: Sama_3278 or MetaCyc_GH0T_3402_MONOMER
   KEGG R00996

27. O-phospho-L-homoserine phosphate-lyase (adding water;L-threonine-forming), EC 4.2.3.1, 4.2.99.2
   O-phosphonato-L-homoserine(2-) + H2O <=> L-threonine zwitterion + phosphate  (intracellular)
   Genes: Sama_0907 or MetaCyc_GH0T_938_MONOMER
   KEGG R01466

28. Acetyl-CoA:glycine C-acetyltransferase, EC 2.3.1.29, 2.3.1.37
   H(+) + CoA + L-2-amino-3-oxobutanoate <=> acetyl-CoA(4-) + glycine  (intracellular)
   Genes: Sama_0098 or MetaCyc_GH0T_101_MONOMER
   KEGG R00371

29. Glycine:2-oxoglutarate aminotransferase, EC 2.6.1.4, 2.6.1.44
   2-oxoglutarate + glycine <=> glyoxylate + L-glutamate  (intracellular)
   Genes: Sama_3277
   KEGG R00372

30. 3-Phosphoserine:2-oxoglutarate aminotransferase, EC 2.6.1.52
   2-oxoglutarate + O-phospho-L-serine <=> 3-phospho-hydroxypyruvate + L-glutamate  (intracellular)
   Genes: Sama_1732 or MetaCyc_GH0T_1795_MONOMER
   KEGG R04173

31. Glycine:ferricytochrome-c oxidoreductase (deaminating), EC 1.4.2.1
   H2O + 2 ferricytochrome c + glycine <=> 2 H(+) + NH4(+) + 2 ferrocytochrome c + glyoxylate  (intracellular)
   Genes: Sama_3277
   KEGG R00364

32. glycine:oxygen oxidoreductase (deaminating), EC 1.4.3.19, 1.4.3.3
   H2O + glycine + dioxygen <=> NH4(+) + hydrogen peroxide + glyoxylate  (intracellular)
   Genes: Sama_3277
   KEGG R00366

33. aminoacetone:oxygen oxidoreductase(deaminating), EC 1.4.3.21, 1.4.3.4
   NH4(+) + hydrogen peroxide + methylglyoxal <=> ammonioacetone + H2O + dioxygen  (intracellular)
   KEGG R02529

34. L-cystathionine cysteine-lyase (deaminating; 2-oxobutanoate-forming), EC 4.4.1.1
   H2O + L-cystathionine dizwitterion <=> NH4(+) + 2-oxobutanoate + L-cysteine zwitterion  (intracellular)
   Genes: MetaCyc_GH0T_1556_MONOMER
   KEGG R01001

Subsystem: Glycine, serine and threonine metabolism